MM130.1 (migp11/consistency-analysis): genome-scale metabolic model of an organism or community that the file does not name
File MM130.1.xml in the GitHub repository migp11/consistency-analysis.

The model has 2716 reactions, 2047 metabolites and 2 genes. Metabolites by compartment: cytosol 1501, extracellular 546.

Subsystems (reactions, genes):
- Reactions with no subsystem: 925, 2
- Fatty Acid Biosynthesis FASII: 148, 1
- Glycerolipid and Glycerophospholipid Metabolism in Bacteria: 127, 1
- Triacylglycerol metabolism: 84, 1
- Teichoic and lipoteichoic acids biosynthesis: 63, 1
- pyrimidine conversions: 56, 1
- Purine conversions: 43, 1
- Coenzyme B12 biosynthesis: 31, 1
- Methionine Biosynthesis: 28, 1
- Transport: 27, 1
- NAD and NADP cofactor biosynthesis global: 25, 1
- TCA Cycle: 24, 1
- Folate Biosynthesis: 20, 1
- Protein degradation: 20, 1
- ABC transporter dipeptide (TC 3.A.1.5.2): 19, 1
- Arginine and Ornithine Degradation: 17, 1
- Fatty acid degradation regulons: 17, 1
- Deoxyribose and Deoxynucleoside Catabolism: 16, 1
- LOS core oligosaccharide biosynthesis: 16, 1
- Glycerol and Glycerol-3-phosphate Uptake and Utilization: 15, 1
- KDO2-Lipid A biosynthesis: 15, 1
- Aromatic amino acid degradation: 15, 1
- Isoleucine degradation: 15, 1
- Branched-Chain Amino Acid Biosynthesis: 15, 1
- Mevalonate Branch of Isoprenoid Biosynthesis: 15, 1
- Biotin biosynthesis: 14, 1
- Lysine degradation: 14, 1
- Maltose and Maltodextrin Utilization: 14, 1
- Heme and Siroheme Biosynthesis: 14, 1
- Pterin biosynthesis: 13, 1
- Inorganic Sulfur Assimilation: 13, 1
- De Novo Purine Biosynthesis: 13, 1
- Coenzyme A Biosynthesis: 12, 1
- Lysine Biosynthesis DAP Pathway: 12, 1
- Glutamine, Glutamate, Aspartate and Asparagine Biosynthesis: 11, 1
- Pyridoxin (Vitamin B6) Biosynthesis: 11, 1
- Polyamine Metabolism: 11, 1
- Lysine biosynthesis AAA pathway 2: 11, 1
- Leucine Degradation and HMG-CoA Metabolism: 11, 1
- Chlorophyll Biosynthesis: 11, 1
- Arginine Biosynthesis: 10, 1
- Pyruvate metabolism I: anaplerotic reactions, PEP: 10, 1
- Thiamin biosynthesis: 10, 1
- Lactose and Galactose Uptake and Utilization: 10, 1
- Glycolysis and Gluconeogenesis: 10, 1
- Inositol catabolism: 10, 1
- D-Galacturonate Utilization: 10, 1
- Purine Utilization: 10, 1
- Beta-Glucoside Metabolism: 9, 1
- Tryptophan synthesis: 9, 1
- Formaldehyde assimilation: Ribulose monophosphate pathway: 9, 1
- Valine degradation: 9, 1
- Histidine Biosynthesis: 9, 1
- Acetyl-CoA fermentation to Butyrate: 9, 1
- Ubiquinone Biosynthesis: 9, 1
- D-gluconate and ketogluconates metabolism: 9, 1
- Pyruvate metabolism I: anaplerotic reactions: 9, 1
- Glycogen metabolism: 9, 1
- Respiratory Complex I: 9, 1
- Cobalamin synthesis: 8, 1
- Pyrimidine utilization: 8, 1
- Trehalose Uptake and Utilization: 8, 1
- Pyruvate metabolism II: acetyl-CoA, acetogenesis from pyruvate: 8, 1
- Riboflavin, FMN and FAD metabolism: 8, 1
- n-Phenylalkanoic acid degradation: 8, 1
- Proline, 4-hydroxyproline uptake and utilization: 8, 1
- Sialic Acid Metabolism: 8, 1
- De Novo Pyrimidine Synthesis: 8, 1
- Peptidoglycan Biosynthesis: 8, 1
- Phenylalanine and Tyrosine Branches from Chorismate: 8, 1
- Ribonucleotide reduction: 8, 1
- Phosphate metabolism: 7, 1
- Pyruvate Alanine Serine Interconversions: 7, 1
- Xylose utilization: 7, 1
- Glycolate, glyoxylate interconversions: 7, 1
- Allantoin degradation: 7, 1
- Histidine Degradation: 7, 1
- Choline and Betaine Uptake and Betaine Biosynthesis: 7, 1
- Nitrate and nitrite ammonification: 7, 1
- Ribitol, Xylitol, Arabitol, Mannitol and Sorbitol utilization: 7, 1
- Fructooligosaccharides(FOS) and Raffinose Utilization: 7, 1
- Common Pathway For Synthesis of Aromatic Compounds (DAHP synthase to chorismate): 7, 1
- L-Arabinose utilization: 7, 1
- Central meta-cleavage pathway of aromatic compound degradation: 7, 1
- MLST: 6, 1
- Entner-Doudoroff Pathway: 6, 1
- Mannose Metabolism: 6, 1
- Methionine Salvage: 6, 1
- Menaquinone and Phylloquinone Biosynthesis: 6, 1
- L-rhamnose utilization: 6, 1
- L-ascorbate utilization (and related gene clusters): 6, 1
- Butanol Biosynthesis: 5, 1
- Proline Synthesis: 5, 1
- Gamma-aminobutyrate (GABA) shunt: 5, 1
- Sucrose Metabolism: 5, 1
- Threonine and Homoserine Biosynthesis: 5, 1
- Catechol branch of beta-ketoadipate pathway: 5, 1
- Methylglyoxal Metabolism: 5, 1
- D-ribose utilization: 5, 1
- Pentose phosphate pathway: 5, 1
- D-galactarate, D-glucarate and D-glycerate catabolism: 5, 1
- Polyprenyl Diphosphate Biosynthesis: 5, 1
- Phenylpropionate Degradation: 5, 1
- Photorespiration (oxidative C2 cycle): 5, 1
- Calvin-Benson cycle: 4, 1
- Terminal cytochrome C oxidases: 4, 1
- Respiratory dehydrogenases 1: 4, 1
- Fermentations: Mixed acid: 4, 1
- Alanine biosynthesis: 4, 1
- Threonine degradation: 4, 1
- Methylcitrate cycle: 4, 1
- Fermentations: Lactate: 4, 1
- Sucrose utilization: 4, 1
- Protocatechuate branch of beta-ketoadipate pathway: 4, 1
- Propionyl-CoA to Succinyl-CoA Module: 4, 1
- Trehalose Biosynthesis: 4, 1
- Propanediol utilization: 4, 1
- One-carbon metabolism by tetrahydropterines: 4, 1
- D-galactonate catabolism: 4, 1
- Polyhydroxybutyrate metabolism: 4, 1
- Fermentations Mixed acid: 4, 1
- L-fucose utilization: 4, 1
- dTDP-rhamnose synthesis: 4, 1
- Itaconate degradation: 4, 1
- Denitrification: 4, 1
- Citrate Metabolism: 4, 1
- Proline: 4, 1
- Palmitoleate biosynthesis: 4, 1
- acyl-[acyl-carrier-protein] synthetase: 4, 1
- Anaerobic respiratory reductases: 4, 1
- Glutathione Redox Metabolism 3: 3, 1
- Cyanate hydrolysis: 3, 1
- Glyoxylate bypass: 3, 1
- Serine Biosynthesis: 3, 1
- Benzoate degradation: 3, 1
- Chitin and N-acetylglucosamine utilization: 3, 1
- Acetoin, butanediol metabolism: 3, 1
- D-Tagatose and Galactitol Utilization: 3, 1
- ABC transporter branched-chain amino acid (TC 3.A.1.4.1): 3, 1
- Isoprenoid Biosynthesis: 3, 1
- D-galactarate: 3, 1
- D-Sorbitol(D-Glucitol) and L-Sorbose Utilization: 3, 1
- Glycine cleavage system: 3, 1
- Succinate dehydrogenase: 3, 1
- Macromolecule biosynthesis: 3, 1
- Urea decomposition: 2, 1
- Protection from Reactive Oxygen Species: 2, 1
- Protein Acetylation and Deacetylation in Bacteria: 2, 1
- Amidase clustered with urea and nitrile hydratase functions: 2, 1
- Stringent Response, (p)ppGpp metabolism: 2, 1
- CMP-N-acetylneuraminate Biosynthesis: 2, 1
- Glutathione synthesis: 2, 1
- Formate dehydrogenase: 2, 1
- Serine-glyoxylate cycle: 2, 1
- Ethanolamine utilization: 2, 1
- Biphenyl Degradation: 2, 1
- Hexitol degradation: 2, 1
- Mannitol Utilization: 2, 1
- Di-Inositol-Phosphate biosynthesis: 2, 1
- Dihydroxyacetone kinases: 2, 1
- Threonine anaerobic catabolism gene cluster: 2, 1
- Quinate degradation: 2, 1
- Carotenoids: 2, 1
- UDP-N-acetylmuramate from Fructose-6-phosphate Biosynthesis: 2, 1
- Fructose utilization: 2, 1
- Murein hydrolase regulation and cell death: 2, 1
- Undetermined and Phylloquinone Biosynthesis: 2, 1
- ABC transporter glutamate aspartate (TC 3.A.1.3.4): 2, 1
- Transport of Manganese: 2, 1
- Alkanesulfonate assimilation: 2, 1
- ECF class transporters: 2, 1
- Acid resistance mechanisms: 2, 1
- Arsenic resistance: 2, 1
- Hexose Phosphate Uptake System: 2, 1
- Campylobacter Iron Metabolism: 2, 1
- Methane metabolism: 2, 1
- trimethylamine N-oxide (TMAO) reductase: 2, 1
- Malonate decarboxylase: 2, 1
- Oxidative stress: 1, 1
- cAMP signaling in bacteria: 1, 1
- EC49-61: 1, 1
- Transport of Nickel and Cobalt: 1, 1
- N-linked Glycosylation in Bacteria: 1, 1
- The Tartronate Semialdehyde Hub: 1, 1
- NAD and NADP cofactor biosynthesis globa: 1, 1
- tRNA modification Archaea Henri: 1, 1
- Glyoxylate Synthesis: 1, 1
- Ascorbate and aldarate metabolism: 1, 1
- Phosphonate metabolism: 1, 1
- Phenylalanine synthesis: 1, 1
- Glycerate metabolism: 1, 1
- Pyruvate metabolism II: acetyl-CoA: 1, 1
- Pyridoxin(Vitamin B6) Degradation Pathway: 1, 1
- Chorismate Synthesis: 1, 1
- Allantoin Utilization: 1, 1
- Glutathionylspermidine and Trypanothione: 1, 1
- Tryptophan metabolism: 1, 1
- Nudix proteins (nucleoside triphosphate hydrolases): 1, 1
- Phenylacetyl-CoA catabolic pathway (core): 1, 1
- Fructose-bisphosphate aldolase protein family: 1, 1
- Methicillin resistance in Staphylococci: 1, 1
- SigmaB stress responce regulation: 1, 1
- Lysine fermentation to acetate and butyrate: 1, 1
- Aromatic biogenic amine degradation: 1, 1
- Peptidoglycan Biosynthesis 2: 1, 1
- Glutaredoxins: 1, 1
- Arginine Biosynthesis extended: 1, 1
- Riboflavin: 1, 1
- Transport of Zinc: 1, 1
- ABC transporter glutamine (TC 3.A.1.3.2): 1, 1
- Potassium homeostasis: 1, 1
- Sodium Hydrogen Antiporter: 1, 1
- Cryptic ferrous iron transporter EfeUOB: 1, 1
- Cobalt-zinc-cadmium resistance: 1, 1
- Ammonia assimilation: 1, 1
- Lactate utilization: 1, 1
- Melibiose Utilization: 1, 1
- Pyruvate:ferredoxin oxidoreductase: 1, 1
- Peptide methionine sulfoxide reductase: 1, 1
- Nitrogen fixation: 1, 1
- Glu-tRNA(Gln) transamidation: 1, 1
- Glycine reductase: 1, 1
- Formate hydrogenase: 1, 1
- CO2 uptake: 1, 1
- Tricarballylate Utilization: 1, 1